Selenocompound metabolism in Gardnerella vaginalis
Subsystem of 2702.334 (emmamglass/bacterialvaginosis_interactions), a genome-scale metabolic model of Gardnerella vaginalis. It holds 4 reactions and 11 genes.
The model file names no subsystems; reactions are grouped by the subsystem or pathway that their identifiers have in BiGG, VMH, KEGG or MetaCyc, so a group may be only a fragment of its pathway.
Identifiers like rpe:RPE_1761 are KEGG genes, often of other species, which seem to stand in for this genome's matching genes.

1. ATP:selenate adenylyltransferase, EC 2.7.7.4
   Selenate + ATP <-> PPi + Adenylylselenate  (cytosol)
   Genes: rpe:RPE_1761 or gak:X907_0578 or pmob:HG718_01310 or abq:ABAZ39_06030 or azt:TSH58p_03810

2. Hydrogen selenide:NADP+ oxidoreductase, EC 1.8.1.-, 1.8.1.9
   Selenite + 3 NADPH + 4 H+ <-> Selenide + 3 H2O + 3 NADP  (cytosol)
   Genes: tpr:Tpau_2496 or ffa:FFWV33_10370 or gva:HMPREF0424_0054 or sfu:Sfum_3874

3. methaneselenol:NADP+ oxidoreductase, EC 1.8.1.9
   Methylselenic acid + 2 NADPH + 3 H+ <-> Methaneselenol + 2 H2O + 2 NADP  (cytosol)
   Genes: tpr:Tpau_2496 or ffa:FFWV33_10370 or gva:HMPREF0424_0054 or sfu:Sfum_3874

4. 5-methyltetrahydropteroyltri-L-glutamate:L-selenohomocysteine Se-methyltransferase, EC 2.1.1.13, 2.1.1.14
   5-Methyltetrahydropteroyltri-L-glutamate + Selenohomocysteine <-> Tetrahydropteroyltri-L-glutamate + Selenomethionine  (cytosol)
   Genes: daa:AKL17_2636 or gva:HMPREF0424_0934